One subsystem of KBase model GCF_000012905.2, a genome-scale metabolic model of Cereibacter sphaeroides 2.4.1: 8 reactions and 7 genes.
The model file names no subsystems; reactions are grouped by the subsystem or pathway that their identifiers have in BiGG, VMH, KEGG or MetaCyc, so a group may be only a fragment of its pathway.

- NADP + 5-Methyltetrahydrofolate ⇌ NADPH + H+ + 5-10-Methylenetetrahydrofolate in the cytosol. 5-methyltetrahydrofolate:NADP+ oxidoreductase (EC 1.5.1.20), encoded by RSP_2172 and RSP_2769.
- NADP + 5-10-Methylenetetrahydrofolate ⇌ NADPH + 5-10-Methenyltetrahydrofolate in the cytosol. 5,10-methylenetetrahydrofolate:NADP+ oxidoreductase (EC 1.5.1.5), encoded by RSP_0661.
- H2O + 5-10-Methenyltetrahydrofolate ⇌ H+ + 10-Formyltetrahydrofolate in the cytosol. 5,10-Methenyltetrahydrofolate 5-hydrolase(decyclizing) (EC 3.5.4.9), encoded by RSP_0663 or RSP_0661.
- ATP + Formate + Tetrahydrofolate ⇌ ADP + Phosphate + 10-Formyltetrahydrofolate in the cytosol. Formate:tetrahydrofolate ligase (ADP-forming) (EC 6.3.4.3), encoded by RSP_0663.
- NAD + 5-Methyltetrahydrofolate ⇌ NADH + H+ + 5-10-Methylenetetrahydrofolate in the cytosol. 5-methyltetrahydrofolate:NAD+ oxidoreductase (EC 1.5.1.20), encoded by RSP_2172 and RSP_2769.
- ATP + 5-Formyltetrahydrofolate → ADP + Phosphate + 5-10-Methenyltetrahydrofolate in the cytosol. 5-Formyltetrahydrofolate cyclo-ligase (ADP-forming) (EC 6.3.3.2), encoded by RSP_1898.
- NADP + Tetrahydrofolate ⇌ NADPH + H+ + Dihydrofolate in the cytosol. 5,6,7,8-Tetrahydrofolate:NADP+ oxidoreductase (EC 1.5.1.3), encoded by RSP_1075 or RSP_0389.
- NADP + Dihydrofolate ⇌ NADPH + H+ + Folate in the cytosol. Dihydrofolate:NADP+ oxidoreductase (EC 1.5.1.3), encoded by RSP_1075 or RSP_0389.

Genes: RSP_2172, RSP_2769, RSP_0661, RSP_0663, RSP_1898, RSP_1075, RSP_0389

Subsystem: One carbon pool by folate